Bacteroides caccae ATCC 43185 (hariszaf/metabolic_toy_model): genome-scale metabolic model of Bacteroides caccae ATCC 43185
File bacteroides_pan_reactome.xml in the GitHub repository hariszaf/metabolic_toy_model.

The model has 2131 reactions, 1535 metabolites and 1063 genes. Metabolites by compartment: cytoplasm 1235, extracellular 300.

Subsystems (reactions, genes):
- Reactions with no subsystem: 731, 359
- Exchange and demand reactions: 314, 0
- Transport, extracellular: 117, 53
- Fatty acid synthesis: 117, 13
- Glycerophospholipid metabolism: 108, 14
- Nucleotide interconversion: 66, 33
- Cell wall biosynthesis: 31, 20
- Lipopolysaccharide biosynthesis: 30, 11
- Folate metabolism: 28, 19
- Valine, leucine, and isoleucine metabolism: 26, 13
- Glycolysis/gluconeogenesis: 25, 28
- Aminosugar metabolism: 22, 37
- Arginine and proline metabolism: 21, 19
- Starch and sucrose metabolism: 19, 24
- Glycine, serine, alanine, and threonine metabolism: 19, 22
- Pentose phosphate pathway: 19, 19
- Peptide metabolism: 18, 4
- Biotin metabolism: 17, 10
- Citric acid cycle: 17, 17
- Methionine and cysteine metabolism: 17, 13
- Plant polysaccharide degradation: 17, 6
- Pyrimidine synthesis: 15, 17
- NAD metabolism: 15, 12
- O-Glycan degradation: 15, 0
- Vitamin B6 metabolism: 14, 8
- Pentose and glucuronate interconversions: 14, 16
- Exchange/demand reaction: 14, 99
- Fructose and mannose metabolism: 14, 16
- Vitamin B2 metabolism: 13, 12
- Purine catabolism: 12, 9
- Pyruvate metabolism: 12, 12
- Purine synthesis: 12, 12
- Histidine metabolism: 12, 8
- Glutamate metabolism: 11, 12
- Phenylalanine metabolism: 11, 11
- CoA synthesis: 10, 8
- Terpenoid backbone biosynthesis: 10, 8
- Alanine and aspartate metabolism: 9, 18
- Ubiquinone and other terpenoid-quinone biosynthesis: 9, 8
- Tryptophan metabolism: 9, 11
- Chondroitin sulfate degradation: 9, 0
- Pyrimidine catabolism: 9, 7
- Lysine metabolism: 8, 6
- Thiamine metabolism: 8, 11
- Heme synthesis: 6, 0
- Galactose metabolism: 6, 31
- Glyoxylate and dicarboxylate metabolism: 6, 3
- Vitamin B12 metabolism: 5, 1
- Inositol phosphate metabolism: 5, 4
- Propanoate metabolism: 5, 6
- Urea cycle: 4, 3
- Nucleotide salvage pathway: 4, 3
- Sulfur metabolism: 4, 3
- Tyrosine metabolism: 4, 3
- Unassigned: 4, 6
- Fatty acid oxidation: 3, 6
- Butanoate metabolism: 3, 5
- Hyaluronan metabolism: 3, 0
- Others: 3, 2
- Miscellaneous: 2, 1
- Nitrogen metabolism: 2, 4
- Cholesterol metabolism: 2, 2
- Nucleotide sugar metabolism: 2, 3
- tRNA Charging: 2, 1
- ROS detoxification: 2, 6
- Aminobenzoate degradation: 1, 3
- Tropane, piperidine and pyridine alkaloid biosynthesis: 1, 0
- Phosphonate and phosphinate metabolism: 1, 1
- Methane metabolism: 1, 0
- Glutathione metabolism: 1, 4
- beta-Alanine metabolism: 1, 1
- Tetrahydrobiopterin metabolism: 1, 1
- Squalene and cholesterol synthesis: 1, 1
- Aminophosphonate metabolism: 1, 1
- Lipoate metabolism: 1, 1

Biomass reaction biomass345: 0.0030965 10-Formyltetrahydrofolate + 0.0030965 2-Demethylmenaquinone 8 + 0.0030965 5-Methyltetrahydrofolate + 0.0030965 acyl carrier protein + 0.025011 Peptidoglycan polymer (n subunits) + 0.0030965 Adenosylcobalamin + 0.42793 L-alanine + 0.0030965 S-Adenosyl-L-methionine + 0.2467 L-argininium(1+) + 0.20083 L-asparagine + 0.20083 L-aspartate(1-) + 40.1102 ATP + 0.0030965 calcium(2+) + 0.0030965 Chloride + 0.010648 cardiolipin (tetraoctadecanoyl, n-C18:0) + 0.010648 cardiolipin (14-methyl-hexadecanoyl, anteiso-C17) + 0.010648 cardiolipin (15-methyl-hexadecanoyl, iso-C17) + 0.0030965 Coenzyme A + 0.0030965 Co2+ + 0.025011 core oligosaccharide lipid A + 0.084104 CTP + 0.0030965 Cu2+ + 0.076146 L-cysteine + 0.016021 dATP + 0.016021 dCTP + 0.016021 dGTP + DNA replication + 0.016021 dTTP + 0.0030965 Flavin adenine dinucleotide oxidized + 0.0030965 Fe2+ + 0.0030965 Fe3+ + 0.21909 L-glutamine + 0.21909 L-glutamate(1-) + 0.50987 Glycine + 0.0030965 Reduced glutathione + 0.13541 GTP + 35.5403 Water + 0.079264 L-histidine + 0.2418 L-isoleucine + 0.0030965 potassium + 0.37539 L-leucine + 0.28544 L-lysinium(1+) + 0.1278 L-methionine + 0.0030965 magnesium + 0.0030965 Mn2+ + 0.0030965 Menaquinone 8 + 0.0030965 Nicotinamide adenine dinucleotide + 0.0030965 Nicotinamide adenine dinucleotide phosphate + 0.010648 phosphatidylethanolamine (dioctadecanoyl, n-C18:0) + 0.010648 Phosphatidylethanolamine (14-methyl-hexadecanoyl, anteiso-C17) + 0.010648 Phosphatidylethanolamine (15-methyl-hexadecanoyl, iso-C17) + 0.010648 Phosphatidylglycerol (dioctadecanoyl, n-C18:0) + 0.010648 Phosphatidylglycerol (14-methyl-hexadecanoyl, anteiso-C17) + 0.010648 Phosphatidylglycerol (15-methyl-hexadecanoyl, iso-C17) + 0.15452 L-phenylalanine + 0.0030965 Protoheme + 0.18435 L-proline + Protein biosynthesis + 0.0030965 Putrescine + 0.0030965 Pyridoxal 5-phosphate + 0.0030965 Ubiquinone-8 + 0.0030965 Riboflavin + RNA transcription + 0.17946 L-serine + 0.0030965 Siroheme + 0.0030965 sulfate + 0.0030965 Spermidine + 0.0030965 5,6,7,8-Tetrahydrofolate + 0.0030965 Thiamine diphosphate + 0.21107 L-threonine + 0.047202 L-tryptophan + 0.12068 L-tyrosine + 0.025011 Undecaprenyl diphosphate + 0.090832 UTP + 0.35223 L-valine + 0.0030965 Zinc => 0.025011 Peptidoglycan polymer (n-1 subunits) + 40 ADP + 0.0030965 apoprotein + Produced biomass + 0.0030965 Cobinamide + 0.0030965 5,6-Dimethylbenzimidazole + 40 proton + 39.9969 hydrogenphosphate + 0.4846 Diphosphate